Reactions with no subsystem in Acidaminococcus fermentans DSM 20731 (part 9 of 10)
Subsystem of Acidaminococcus fermentans DSM 20731 (complicatedZ/CGP), a genome-scale metabolic model of Acidaminococcus fermentans DSM 20731. It holds 1006 reactions and 375 genes.

reaction | equation | compartment | EC | gene rule | PMID
tetrahydrofolate NAD oxidoreductase | Folate + H+ + 2 NADH => 2 NAD+ + 5,6,7,8-Tetrahydrofolate | cytosol | 1.5.1.3 | - | -
Formate:dihydrofolate ligase (ADP-forming) | ATP + 7,8-Dihydrofolate + Formate => 10-Formyldihydrofolate + ADP + phosphate | cytosol | - | WP_004640059.1 | -
Formate:dihydrofolate ligase (ADP-forming) | 10-Formyldihydrofolate + ADP + phosphate => ATP + 7,8-Dihydrofolate + Formate | cytosol | - | WP_004640059.1 | -
phenylacetate-CoA ligase (hydroxyphenylacetate) | AMP + 4-Hydroxyphenylacetyl-CoA + Diphosphate => 4-hydroxyphenylacetate + ATP + CoA | cytosol | 6.2.1.- | - | -
phenylacetate-CoA ligase (hydroxyphenylacetate) | 4-hydroxyphenylacetate + ATP + CoA => AMP + 4-Hydroxyphenylacetyl-CoA + Diphosphate | cytosol | 6.2.1.- | - | -
GTP:GTP guanylyltransferase | 2 GTP + H+ => Bis(5-guanosyl) tetraphosphate/GppppG + Diphosphate | cytosol | - | WP_005646965.1 | -
GTP:GTP guanylyltransferase | Bis(5-guanosyl) tetraphosphate/GppppG + Diphosphate => 2 GTP + H+ | cytosol | - | WP_005646965.1 | -
Biotin-amide amidohydrolase | Biotin amide + H2O => Biotin + Ammonium | cytosol | - | WP_009895375.1 or M018_RS0118870 or M018_RS0100005 or M018_RS0111925 | -
Biotin-amide amidohydrolase | Biotin + Ammonium => Biotin amide + H2O | cytosol | - | WP_009895375.1 or M018_RS0118870 or M018_RS0100005 or M018_RS0111925 | -
Biotin:apo[methylmalonyl-CoA:pyruvate carboxyltransferase] ligase | Apo-[methylmalonyl-CoA-carboxyltransferase] + ATP + Biotin => AMP + [Methylmalonyl-CoA:pyruvate carboxytransferase] + Diphosphate | cytosol | - | WP_012458150.1 | -
Biotin:apo[methylmalonyl-CoA:pyruvate carboxyltransferase] ligase | AMP + [Methylmalonyl-CoA:pyruvate carboxytransferase] + Diphosphate => Apo-[methylmalonyl-CoA-carboxyltransferase] + ATP + Biotin | cytosol | - | WP_012458150.1 | -
Sepiapterin aminohydrolase | H2O + H+ + Sepiapterin => Ammonium + Xanthopterin-B2 | cytosol | - | M018_RS0103280 | -
Sepiapterin aminohydrolase | Ammonium + Xanthopterin-B2 => H2O + H+ + Sepiapterin | cytosol | - | M018_RS0103280 | -
NAD(H)-dependent delta6-hydroxysteroid reductase, allo-LCA forming, chenodeoxycholate & ursodeoxycholate 7-alpha/beta dehydroxyl... <Preview truncated at 128 characters> | 3-dehydro-delta-4-Lithocholate + H+ + NADH => 3-dehydro-Lithocholate + NAD+ | cytosol | - | 1121308.3.3896_17_18.peg or 1121308.3.3896_17_18.peg | -
NAD(H)-dependent delta6-hydroxysteroid reductase, allo-LCA forming, chenodeoxycholate & ursodeoxycholate 7-alpha/beta dehydroxyl... <Preview truncated at 128 characters> | 3-dehydro-Lithocholate + NAD+ => 3-dehydro-delta-4-Lithocholate + H+ + NADH | cytosol | - | 1121308.3.3896_17_18.peg or 1121308.3.3896_17_18.peg | -
NAD(H)-dependent delta6-hydroxysteroid reductase, chenodeoxycholate & ursodeoxycholate 7-alpha/beta dehydroxylation pathway | 3-dehydro-delta-4-Lithocholate + NAD+ => 3-dehydro-delta-4,6-Lithocholate + H+ + NADH | cytosol | - | 1121308.3.3896_17_18.peg or 1121308.3.3896_17_18.peg | -
NAD(H)-dependent delta6-hydroxysteroid reductase, chenodeoxycholate & ursodeoxycholate 7-alpha/beta dehydroxylation pathway | 3-dehydro-delta-4,6-Lithocholate + H+ + NADH => 3-dehydro-delta-4-Lithocholate + NAD+ | cytosol | - | 1121308.3.3896_17_18.peg or 1121308.3.3896_17_18.peg | -
NAD(H)-dependent delta4-hydroxysteroid reductase, chenodeoxycholate & ursodeoxycholate 7-alpha/beta dehydroxylation pathway | 3-dehydro-delta-4-Lithocholate + H+ + NADH => 3-dehydro-Lithocholate + NAD+ | cytosol | - | 1121308.3.3896_17_18.peg or 1121308.3.3896_17_18.peg | -
NAD(H)-dependent delta4-hydroxysteroid reductase, chenodeoxycholate & ursodeoxycholate 7-alpha/beta dehydroxylation pathway | 3-dehydro-Lithocholate + NAD+ => 3-dehydro-delta-4-Lithocholate + H+ + NADH | cytosol | - | 1121308.3.3896_17_18.peg or 1121308.3.3896_17_18.peg | -
NAD(H)-dependent 3-alpha-hydroxysteroid reductase , chenodeoxycholate & ursodeoxycholate 7-alpha/beta dehydroxylation pathway | 3-dehydro-Lithocholate + H+ + NADH => lithocholate + NAD+ | cytosol | - | 553973.6.2229.peg | -
NAD(H)-dependent 3-alpha-hydroxysteroid reductase , chenodeoxycholate & ursodeoxycholate 7-alpha/beta dehydroxylation pathway | lithocholate + NAD+ => 3-dehydro-Lithocholate + H+ + NADH | cytosol | - | 553973.6.2229.peg | -
NAD(H)-dependent delta4-hydroxysteroid reductase, allo-LCA forming, chenodeoxycholate & ursodeoxycholate 7-alpha/beta dehydroxyl... <Preview truncated at 128 characters> | 3-dehydro-Lithocholate + H+ + NADH => Allolithocholic acid + NAD+ | cytosol | - | 1121308.3.3896_17_18.peg or 1121308.3.3896_17_18.peg | -
NAD(H)-dependent delta4-hydroxysteroid reductase, allo-LCA forming, chenodeoxycholate & ursodeoxycholate 7-alpha/beta dehydroxyl... <Preview truncated at 128 characters> | Allolithocholic acid + NAD+ => 3-dehydro-Lithocholate + H+ + NADH | cytosol | - | 1121308.3.3896_17_18.peg or 1121308.3.3896_17_18.peg | -
NAD(H)-dependent delta6-hydroxysteroid reductase, allo-DCA forming, cholate 7-alpha/beta dehydroxylation pathway | 3-dehydro-delta-4-Deoxycholate + H+ + NADH => 3-dehydro-Deoxycholate + NAD+ | cytosol | - | 1121308.3.3896_17_18.peg or 1121308.3.3896_17_18.peg | -
NAD(H)-dependent delta6-hydroxysteroid reductase, allo-DCA forming, cholate 7-alpha/beta dehydroxylation pathway | 3-dehydro-Deoxycholate + NAD+ => 3-dehydro-delta-4-Deoxycholate + H+ + NADH | cytosol | - | 1121308.3.3896_17_18.peg or 1121308.3.3896_17_18.peg | -
NAD(H)-dependent delta6-hydroxysteroid reductase, cholate 7-alpha/beta dehydroxylation pathway | 3-dehydro-delta-4-Deoxycholate + NAD+ => 3-dehydro-delta-4,6-Deoxycholate + H+ + NADH | cytosol | - | 1121308.3.3896_17_18.peg or 1121308.3.3896_17_18.peg | -
NAD(H)-dependent delta6-hydroxysteroid reductase, cholate 7-alpha/beta dehydroxylation pathway | 3-dehydro-delta-4,6-Deoxycholate + H+ + NADH => 3-dehydro-delta-4-Deoxycholate + NAD+ | cytosol | - | 1121308.3.3896_17_18.peg or 1121308.3.3896_17_18.peg | -
NAD(H)-dependent delta4-hydroxysteroid reductase, cholate 7-alpha/beta dehydroxylation pathway | 3-dehydro-delta-4-Deoxycholate + H+ + NADH => 3-dehydro-Deoxycholate + NAD+ | cytosol | - | 1121308.3.3896_17_18.peg or 1121308.3.3896_17_18.peg | -
NAD(H)-dependent delta4-hydroxysteroid reductase, cholate 7-alpha/beta dehydroxylation pathway | 3-dehydro-Deoxycholate + NAD+ => 3-dehydro-delta-4-Deoxycholate + H+ + NADH | cytosol | - | 1121308.3.3896_17_18.peg or 1121308.3.3896_17_18.peg | -
NAD(H)-dependent 3-alpha-hydroxysteroid reductase, cholate 7-alpha/beta dehydroxylation pathway | 3-dehydro-Deoxycholate + H+ + NADH => deoxycholic acid + NAD+ | cytosol | - | 553973.6.2229.peg | -
NAD(H)-dependent 3-alpha-hydroxysteroid reductase, cholate 7-alpha/beta dehydroxylation pathway | deoxycholic acid + NAD+ => 3-dehydro-Deoxycholate + H+ + NADH | cytosol | - | 553973.6.2229.peg | -
NAD(H)-dependent delta4-hydroxysteroid reductase, allo-DCA forming, cholate 7-alpha/beta dehydroxylation pathway | 3-dehydro-Deoxycholate + H+ + NADH => Allodeoxycholic acid + NAD+ | cytosol | - | 1121308.3.3896_17_18.peg or 1121308.3.3896_17_18.peg | -
NAD(H)-dependent delta4-hydroxysteroid reductase, allo-DCA forming, cholate 7-alpha/beta dehydroxylation pathway | Allodeoxycholic acid + NAD+ => 3-dehydro-Deoxycholate + H+ + NADH | cytosol | - | 1121308.3.3896_17_18.peg or 1121308.3.3896_17_18.peg | -
Thiazole synthase | 1-deoxy-D-xylulose 5-phosphate + Iminoglycine + Thiocarboxy-[ThiS protein] => 2-[(2R,5Z)-2-Carboxy-4-methylthiazol-5(2H)-ylidene]ethyl phosphate + 2 H2O + H+ + [ThiS protein] | cytosol | - | 575584.3.499.peg | -
Thiazole synthase | 2-[(2R,5Z)-2-Carboxy-4-methylthiazol-5(2H)-ylidene]ethyl phosphate + 2 H2O + H+ + [ThiS protein] => 1-deoxy-D-xylulose 5-phosphate + Iminoglycine + Thiocarboxy-[ThiS protein] | cytosol | - | 575584.3.499.peg | -
tRNA uracil 4-sulfurtransferase | AMP + HS-[IscS protein] + NADP+ + Thiocarboxy-[ThiS protein] => Adenylyl-[ThiS protein] + S-sulfanylcysteine-[IscS protein] + NADPH | cytosol | - | 476272.5.2389_21.peg | -
tRNA uracil 4-sulfurtransferase | Adenylyl-[ThiS protein] + S-sulfanylcysteine-[IscS protein] + NADPH => AMP + HS-[IscS protein] + NADP+ + Thiocarboxy-[ThiS protein] | cytosol | - | 476272.5.2389_21.peg | -
Thiazole tautomerase (TenI) | 2-[(2R,5Z)-2-Carboxy-4-methylthiazol-5(2H)-ylidene]ethyl phosphate => 4-Methyl-5-[2-(phosphonooxy)ethyl]-1,3-thiazole-2-carboxylate | cytosol | - | 591001.3.1173_3.peg | -
Thiamine-phosphate diphosphorylase | 2-Methyl-4-amino-5-hydroxymethylpyrimidine diphosphate + 4-Methyl-5-[2-(phosphonooxy)ethyl]-1,3-thiazole-2-carboxylate + 2 H+ => CO2 + Diphosphate + Thiamin monophosphate | cytosol | - | 591001.3.491_5.peg | -
Thiamine-phosphate diphosphorylase | CO2 + Diphosphate + Thiamin monophosphate => 2-Methyl-4-amino-5-hydroxymethylpyrimidine diphosphate + 4-Methyl-5-[2-(phosphonooxy)ethyl]-1,3-thiazole-2-carboxylate + 2 H+ | cytosol | - | 591001.3.491_5.peg | -
Thiazole tautomerase (TenI) | 4-Methyl-5-[2-(phosphonooxy)ethyl]-1,3-thiazole-2-carboxylate => 2-[(2R,5Z)-2-Carboxy-4-methylthiazol-5(2H)-ylidene]ethyl phosphate | cytosol | - | 591001.3.1173_3.peg | -
thiomorpholine-3-carboxylate:NADP+ 5,6-oxidoreductase | NADP+ + Thiomorpholine 3-carboxylate => 3,4-Dehydrothiomorpholine-3-carboxylate + H+ + NADPH | cytosol | - | HMPREF0015_RS15260 or WP_004640399.1 or WP_004641499.1 | -
thiomorpholine-3-carboxylate:NADP+ 5,6-oxidoreductase | 3,4-Dehydrothiomorpholine-3-carboxylate + H+ + NADPH => NADP+ + Thiomorpholine 3-carboxylate | cytosol | - | HMPREF0015_RS15260 or WP_004640399.1 or WP_004641499.1 | -
thiomorpholine-3-carboxylate:NAD+ 5,6-oxidoreductase | NAD+ + Thiomorpholine 3-carboxylate => 3,4-Dehydrothiomorpholine-3-carboxylate + H+ + NADH | cytosol | - | WP_004640399.1 or WP_004641499.1 or HMPREF0015_RS15260 | -
thiomorpholine-3-carboxylate:NAD+ 5,6-oxidoreductase | 3,4-Dehydrothiomorpholine-3-carboxylate + H+ + NADH => NAD+ + Thiomorpholine 3-carboxylate | cytosol | - | WP_004640399.1 or WP_004641499.1 or HMPREF0015_RS15260 | -
ATP:viomycin O-phosphotransferase | ATP + Viomycin => ADP + H+ + O-Phosphoviomycin | cytosol | - | WP_005081744.1 or WP_004638308.1 or HMPREF0015_RS05690 or WP_004637828.1 | -
ATP:viomycin O-phosphotransferase | ADP + H+ + O-Phosphoviomycin => ATP + Viomycin | cytosol | - | WP_005081744.1 or WP_004638308.1 or HMPREF0015_RS05690 or WP_004637828.1 | -
2-Aryl-2-methylmalonate carboxy-lyase | 2-Aryl-2-methylmalonate + H+ => 2-Arylpropionate + CO2 | cytosol | - | WP_001283501.1 or ECOLC_RS06975 | -
2-Aryl-2-methylmalonate carboxy-lyase | 2-Arylpropionate + CO2 => 2-Aryl-2-methylmalonate + H+ | cytosol | - | WP_001283501.1 or ECOLC_RS06975 | -
ATP:Sedoheptulose 1-Phosphotransferase | Sedoheptulose + ATP => Sedoheptulose 1-phosphate + ADP + H+ | cytosol | 2.7.1.3 | TIIST44_RS01800 | -
ATP:Sedoheptulose 1-Phosphotransferase | Sedoheptulose 1-phosphate + ADP + H+ => Sedoheptulose + ATP | cytosol | 2.7.1.3 | TIIST44_RS01800 | -
11-Deoxycorticosterone ketol-isomerase | 11-deoxycorticosterone => 20-Hydroxy-3-oxopregn-4-en-21-al | cytosol | - | ECOLC_RS04870 or WP_000724176.1 | -
11-Deoxycorticosterone ketol-isomerase | 20-Hydroxy-3-oxopregn-4-en-21-al => 11-deoxycorticosterone | cytosol | - | ECOLC_RS04870 or WP_000724176.1 | -
ATP:D-arabinose 5-phosphotransferase | D-Arabinose + ATP => ADP + D-Arabinose 5-phosphate + H+ | cytosol | - | g.26553.CDS.2525 | -
ATP:D-arabinose 5-phosphotransferase | ADP + D-Arabinose 5-phosphate + H+ => D-Arabinose + ATP | cytosol | - | g.26553.CDS.2525 | -
arabinose isomerase | D-Arabinose => D-ribulose | cytosol | 5.3.1.3 | - | -
arabinose isomerase | D-ribulose => D-Arabinose | cytosol | 5.3.1.3 | - | -
D ribose aldose ketose isomerase | D-ribulose => D-ribose | cytosol | - | g.2555.peg.1402 | -
D ribose aldose ketose isomerase | D-ribose => D-ribulose | cytosol | - | g.2555.peg.1402 | -
NAD(P)-dependent 3-alpha-hydroxysteryl-CoA dehydrogenase, cholate 7-alpha/beta dehydroxylation pathway | choloyl-CoA(4-) + NADP+ => 3-dehydro-Choloyl-CoA + H+ + NADPH | cytosol | - | 553973.6.2262.peg | -
NAD(P)-dependent 3-alpha-hydroxysteryl-CoA dehydrogenase, cholate 7-alpha/beta dehydroxylation pathway | 3-dehydro-Choloyl-CoA + H+ + NADPH => choloyl-CoA(4-) + NADP+ | cytosol | - | 553973.6.2262.peg | -
NAD(H)-dependent delta4-cholenoyl-CoA oxidoreductase, cholate 7-alpha/beta dehydroxylation pathway | 3-dehydro-Choloyl-CoA + NAD+ => 3-dehydro-delta-4,6-Lithocholate + H+ + NADH | cytosol | - | 553973.6.2106_11.peg or 553973.6.2110_12.peg | -
NAD(H)-dependent delta4-cholenoyl-CoA oxidoreductase, cholate 7-alpha/beta dehydroxylation pathway | 3-dehydro-delta-4,6-Lithocholate + H+ + NADH => 3-dehydro-Choloyl-CoA + NAD+ | cytosol | - | 553973.6.2106_11.peg or 553973.6.2110_12.peg | -
NADP(H)-dependent delta4-cholenoyl-CoA oxidoreductase, cholate 7-alpha/beta dehydroxylation pathway | 3-dehydro-Choloyl-CoA + NADP+ => 3-dehydro-delta-4,6-Lithocholate + H+ + NADPH | cytosol | - | 553973.6.2106_11.peg or 553973.6.2110_12.peg | -
NADP(H)-dependent delta4-cholenoyl-CoA oxidoreductase, cholate 7-alpha/beta dehydroxylation pathway | 3-dehydro-delta-4,6-Lithocholate + H+ + NADPH => 3-dehydro-Choloyl-CoA + NADP+ | cytosol | - | 553973.6.2106_11.peg or 553973.6.2110_12.peg | -
NAD(P)-dependent 3-alpha-hydroxysteryl-CoA dehydrogenase, chenodeoxycholate 7-alpha/beta dehydroxylation pathway | chenodeoxycholoyl coenzyme a + NADP+ => 3-dehydro-Chenodeoxycholoyl-CoA + H+ + NADPH | cytosol | - | 553973.6.2262.peg | -
NAD(P)-dependent 3-alpha-hydroxysteryl-CoA dehydrogenase, chenodeoxycholate 7-alpha/beta dehydroxylation pathway | 3-dehydro-Chenodeoxycholoyl-CoA + H+ + NADPH => chenodeoxycholoyl coenzyme a + NADP+ | cytosol | - | 553973.6.2262.peg | -
NAD(H)-dependent delta4-cholenoyl-CoA oxidoreductase, chenodeoxycholate 7-alpha/beta dehydroxylation pathway | 3-dehydro-Chenodeoxycholoyl-CoA + NAD+ => 3-dehydro-delta-4-Chenodeoxycholoyl-CoA + H+ + NADH | cytosol | - | 553973.6.2106_11.peg or 553973.6.2110_12.peg | -
NAD(H)-dependent delta4-cholenoyl-CoA oxidoreductase, chenodeoxycholate 7-alpha/beta dehydroxylation pathway | 3-dehydro-delta-4-Chenodeoxycholoyl-CoA + H+ + NADH => 3-dehydro-Chenodeoxycholoyl-CoA + NAD+ | cytosol | - | 553973.6.2106_11.peg or 553973.6.2110_12.peg | -
NADP(H)-dependent delta4-cholenoyl-CoA oxidoreductase, chenodeoxycholate 7-alpha/beta dehydroxylation pathway | 3-dehydro-Chenodeoxycholoyl-CoA + NADP+ => 3-dehydro-delta-4-Chenodeoxycholoyl-CoA + H+ + NADPH | cytosol | - | 553973.6.2106_11.peg or 553973.6.2110_12.peg | -
NADP(H)-dependent delta4-cholenoyl-CoA oxidoreductase, chenodeoxycholate 7-alpha/beta dehydroxylation pathway | 3-dehydro-delta-4-Chenodeoxycholoyl-CoA + H+ + NADPH => 3-dehydro-Chenodeoxycholoyl-CoA + NADP+ | cytosol | - | 553973.6.2106_11.peg or 553973.6.2110_12.peg | -
NAD(P)-dependent 3-alpha-hydroxysteryl-CoA dehydrogenase, ursodeoxycholate 7-alpha/beta dehydroxylation pathway | NADP+ + Ursodeoxycholoyl-CoA => 3-dehydro-Ursodeoxycholoyl-CoA + H+ + NADPH | cytosol | - | 553973.6.2262.peg | -
NAD(P)-dependent 3-alpha-hydroxysteryl-CoA dehydrogenase, ursodeoxycholate 7-alpha/beta dehydroxylation pathway | 3-dehydro-Ursodeoxycholoyl-CoA + H+ + NADPH => NADP+ + Ursodeoxycholoyl-CoA | cytosol | - | 553973.6.2262.peg | -
NAD(H)-dependent delta4-cholenoyl-CoA oxidoreductase, ursodeoxycholate 7-alpha/beta dehydroxylation pathway | 3-dehydro-Ursodeoxycholoyl-CoA + NAD+ => 3-dehydro-delta-4-Ursodeoxycholoyl-CoA + H+ + NADH | cytosol | - | 553973.6.2106_11.peg or 553973.6.2110_12.peg | -
NAD(H)-dependent delta4-cholenoyl-CoA oxidoreductase, ursodeoxycholate 7-alpha/beta dehydroxylation pathway | 3-dehydro-delta-4-Ursodeoxycholoyl-CoA + H+ + NADH => 3-dehydro-Ursodeoxycholoyl-CoA + NAD+ | cytosol | - | 553973.6.2106_11.peg or 553973.6.2110_12.peg | -
NADP(H)-dependent delta4-cholenoyl-CoA oxidoreductase, ursodeoxycholate 7-alpha/beta dehydroxylation pathway | 3-dehydro-Ursodeoxycholoyl-CoA + NADP+ => 3-dehydro-delta-4-Ursodeoxycholoyl-CoA + H+ + NADPH | cytosol | - | 553973.6.2106_11.peg or 553973.6.2110_12.peg | -
NADP(H)-dependent delta4-cholenoyl-CoA oxidoreductase, ursodeoxycholate 7-alpha/beta dehydroxylation pathway | 3-dehydro-delta-4-Ursodeoxycholoyl-CoA + H+ + NADPH => 3-dehydro-Ursodeoxycholoyl-CoA + NADP+ | cytosol | - | 553973.6.2106_11.peg or 553973.6.2110_12.peg | -
Digitoxin reduction | Digitoxin + H+ + NADH => 20,22-Dihydrodigitoxin + NAD+ | cytosol | - | 479437.5.2591_27.peg or 479437.5.2592_28.peg | -
Digitoxin reduction | 20,22-Dihydrodigitoxin + NAD+ => Digitoxin + H+ + NADH | cytosol | - | 479437.5.2591_27.peg or 479437.5.2592_28.peg | -
Methylated-DNA-[Protein]-Cysteine S-Methyltransferase | Protein-L-Cysteine + Dna-Containing-6-O-Methylguanine => Protein-S-Methyl-L-Cysteine + Dna-Containing-Guanine | cytosol | 2.1.1.63 | HMPREF0015_RS12295 or WP_004640378.1 | -
Methylated-DNA-[Protein]-Cysteine S-Methyltransferase | Protein-S-Methyl-L-Cysteine + Dna-Containing-Guanine => Protein-L-Cysteine + Dna-Containing-6-O-Methylguanine | cytosol | 2.1.1.63 | HMPREF0015_RS12295 or WP_004640378.1 | -
Digitoxin reduction | Digoxin + 2 H+ + NADH => Dihydrodigoxin + NAD+ | cytosol | - | 479437.5.2591_27.peg or 479437.5.2592_28.peg | -
Digitoxin reduction | Dihydrodigoxin + NAD+ => Digoxin + 2 H+ + NADH | cytosol | - | 479437.5.2591_27.peg or 479437.5.2592_28.peg | -
(R)-10-Hydroxystearate 10-hydro-lyase | (R)-10-Hydroxystearate => H2O + octadecenoate (n-C18:1) | cytosol | - | HMPREF0015_RS13595 | -
(R)-10-Hydroxystearate 10-hydro-lyase | H2O + octadecenoate (n-C18:1) => (R)-10-Hydroxystearate | cytosol | - | HMPREF0015_RS13595 | -
NADH:4-nitroquinoline-N-oxide oxidoreductase | 4-Nitroquinoline 1-oxide + 2 H+ + 2 NADH => 4-Hydroxyaminoquinoline N-oxide + H2O + 2 NAD+ | cytosol | - | DW52_RS0119600 | -
NADH:4-nitroquinoline-N-oxide oxidoreductase | 4-Hydroxyaminoquinoline N-oxide + H2O + 2 NAD+ => 4-Nitroquinoline 1-oxide + 2 H+ + 2 NADH | cytosol | - | DW52_RS0119600 | -
NADPH:4-nitroquinoline-N-oxide oxidoreductase | 4-Nitroquinoline 1-oxide + 2 H+ + 2 NADPH => 4-Hydroxyaminoquinoline N-oxide + H2O + 2 NADP+ | cytosol | - | DW52_RS0119600 | -
NADPH:4-nitroquinoline-N-oxide oxidoreductase | 4-Hydroxyaminoquinoline N-oxide + H2O + 2 NADP+ => 4-Nitroquinoline 1-oxide + 2 H+ + 2 NADPH | cytosol | - | DW52_RS0119600 | -
NADPH protein-disulfide oxidoreductase | NADP+ + Protein dithiol => H+ + NADPH + Protein disulfide | cytosol | - | DJ41_RS10485 | -
NADPH protein-disulfide oxidoreductase | H+ + NADPH + Protein disulfide => NADP+ + Protein dithiol | cytosol | - | DJ41_RS10485 | -
[Protein]-L-serine epimerase | Protein serine => [Protein]-D-serine | cytosol | - | WP_004637741.1 or HMPREF0015_RS02950 | -
[Protein]-L-serine epimerase | [Protein]-D-serine => Protein serine | cytosol | - | WP_004637741.1 or HMPREF0015_RS02950 | -
Lysolecithin 2,3-acylmutase | 2-Acyl-Sn-Glycero-3-Phosphocholine => lysophosphatidylcholine | cytosol | - | WP_004641530.1 or HMPREF0015_RS15325 or HMPREF0015_RS05160 | -
Lysolecithin 2,3-acylmutase | lysophosphatidylcholine => 2-Acyl-Sn-Glycero-3-Phosphocholine | cytosol | - | WP_004641530.1 or HMPREF0015_RS15325 or HMPREF0015_RS05160 | -
1,4-Lactone hydroxyacylhydrolase | 1,4-Lactone + H2O => 4-Hydroxyacid + H+ | cytosol | - | WP_004638152.1 | -
1,4-Lactone hydroxyacylhydrolase | 4-Hydroxyacid + H+ => 1,4-Lactone + H2O | cytosol | - | WP_004638152.1 | -
Neoprontosil Microbiota azo-reduction (NADP) | 5 H+ + 5 NADPH + Neoprontosil + 2 Ammonium => 4 H2O + 5 NADP+ + 3 Sulfanilamide | cytosol | - | AzoC_Cp | -
Neoprontosil Microbiota azo-reduction (NADP) | 4 H2O + 5 NADP+ + 3 Sulfanilamide => 5 H+ + 5 NADPH + Neoprontosil + 2 Ammonium | cytosol | - | AzoC_Cp | -
Neoprontosil Microbiota azo-reduction (NAD) | 5 H+ + 5 NADH + Neoprontosil + 2 Ammonium => 4 H2O + 5 NAD+ + 3 Sulfanilamide | cytosol | - | AzoC_Cp | -
Neoprontosil Microbiota azo-reduction (NAD) | 4 H2O + 5 NAD+ + 3 Sulfanilamide => 5 H+ + 5 NADH + Neoprontosil + 2 Ammonium | cytosol | - | AzoC_Cp | -
Prontosil Microbiota azo-reduction (NADP) | 2 NADP+ + Sulfanilamide + 1,2,4-Triaminobenzene => 2 H+ + 2 NADPH + Prontosil | cytosol | - | AzoC_Cp | -
Prontosil Microbiota azo-reduction (NADP) | 2 H+ + 2 NADPH + Prontosil => 2 NADP+ + Sulfanilamide + 1,2,4-Triaminobenzene | cytosol | - | AzoC_Cp | -
Prontosil Microbiota azo-reduction (NAD) | 2 NAD+ + Sulfanilamide + 1,2,4-Triaminobenzene => 2 H+ + 2 NADH + Prontosil | cytosol | - | AzoC_Cp | -
Prontosil Microbiota azo-reduction (NAD) | 2 H+ + 2 NADH + Prontosil => 2 NAD+ + Sulfanilamide + 1,2,4-Triaminobenzene | cytosol | - | AzoC_Cp | -
Olsalazine Microbiota azo-reduction (NADP) | 2 H+ + 2 NADPH + Olsalazine => 2 5-Aminosalicylic Acid (Mesalamine) + 2 NADP+ | cytosol | - | AzoC_Cp | -
Olsalazine Microbiota azo-reduction (NADP) | 2 5-Aminosalicylic Acid (Mesalamine) + 2 NADP+ => 2 H+ + 2 NADPH + Olsalazine | cytosol | - | AzoC_Cp | -
Olsalazine Microbiota azo-reduction (NAD) | 2 H+ + 2 NADH + Olsalazine => 2 5-Aminosalicylic Acid (Mesalamine) + 2 NAD+ | cytosol | - | AzoC_Cp | -
Olsalazine Microbiota azo-reduction (NAD) | 2 5-Aminosalicylic Acid (Mesalamine) + 2 NAD+ => 2 H+ + 2 NADH + Olsalazine | cytosol | - | AzoC_Cp | -
Sulfasalazine Microbiota azo-reduction (NADP) | 5-Aminosalicylic Acid (Mesalamine) + 2 NADP+ + Sulfapyridine => 3 H+ + 2 NADPH + Sulfasalazine | cytosol | - | AzoC_Cp | -
Sulfasalazine Microbiota azo-reduction (NADP) | 3 H+ + 2 NADPH + Sulfasalazine => 5-Aminosalicylic Acid (Mesalamine) + 2 NADP+ + Sulfapyridine | cytosol | - | AzoC_Cp | -
Sulfasalazine Microbiota azo-reduction (NAD) | 5-Aminosalicylic Acid (Mesalamine) + 2 NAD+ + Sulfapyridine => 3 H+ + 2 NADH + Sulfasalazine | cytosol | - | AzoC_Cp | -
Sulfasalazine Microbiota azo-reduction (NAD) | 3 H+ + 2 NADH + Sulfasalazine => 5-Aminosalicylic Acid (Mesalamine) + 2 NAD+ + Sulfapyridine | cytosol | - | AzoC_Cp | -
Balsalazide Microbiota azo-reduction (NAD) | 5-Aminosalicylic Acid (Mesalamine) + 4-Aminobenzoyl-Beta-Alanine + 2 NAD+ => Balsalazide + 2 H+ + 2 NADH | cytosol | - | AzoC_Cp | -
Balsalazide Microbiota azo-reduction (NAD) | Balsalazide + 2 H+ + 2 NADH => 5-Aminosalicylic Acid (Mesalamine) + 4-Aminobenzoyl-Beta-Alanine + 2 NAD+ | cytosol | - | AzoC_Cp | -
Balsalazide Microbiota azo-reduction (NADP) | 5-Aminosalicylic Acid (Mesalamine) + 4-Aminobenzoyl-Beta-Alanine + 2 NADP+ => Balsalazide + 2 H+ + 2 NADPH | cytosol | - | AzoC_Cp | -
Balsalazide Microbiota azo-reduction (NADP) | Balsalazide + 2 H+ + 2 NADPH => 5-Aminosalicylic Acid (Mesalamine) + 4-Aminobenzoyl-Beta-Alanine + 2 NADP+ | cytosol | - | AzoC_Cp | -
cyclic-imide amidohydrolase (decyclicizing) | H2O + 2,5-Pyrroledione => H+ + Maleamate | cytosol | - | WP_009897232.1 or M018_RS0105085 or WP_009898309.1 or M018_RS0115330 | -
cyclic-imide amidohydrolase (decyclicizing) | H+ + Maleamate => H2O + 2,5-Pyrroledione | cytosol | - | WP_009897232.1 or M018_RS0105085 or WP_009898309.1 or M018_RS0115330 | -
Formylmethanofuran:(NAD) oxidoreductase | Formylmethanofuran + H2O + NAD+ => CO2 + Methanofuran + NADH | cytosol | 1.2.99.5 | unknown gene and T370_RS0116975 and unknown genes | -
Formylmethanofuran:(NAD) oxidoreductase | CO2 + Methanofuran + NADH => Formylmethanofuran + H2O + NAD+ | cytosol | 1.2.99.5 | unknown gene and T370_RS0116975 and unknown genes | -
ATP:branched-chain-fatty-acid 1-phosphotransferase | ATP + H+ + Isobutyrate, 2-Methylpropanoate => 2-Methylpropanoyl phosphate + ADP | cytosol | - | WP_004638520.1 | -
ATP:branched-chain-fatty-acid 1-phosphotransferase | 2-Methylpropanoyl phosphate + ADP => ATP + H+ + Isobutyrate, 2-Methylpropanoate | cytosol | - | WP_004638520.1 | -
dTDP-4-oxo-2,6-dideoxy-L-glucose epimerase | dTDP-4-oxo-2,6-dideoxy-alpha-D-glucose => dTDP-4-oxo-2,6-dideoxy-L-glucose | cytosol | - | HMPREF1035_RS01495 | -
dTDP-4-oxo-2,6-dideoxy-L-glucose epimerase | dTDP-4-oxo-2,6-dideoxy-L-glucose => dTDP-4-oxo-2,6-dideoxy-alpha-D-glucose | cytosol | - | HMPREF1035_RS01495 | -
Biuret amidohydrolase | Biuret + H2O + H+ => CO2 + Ammonium + Urea | cytosol | - | WP_004637502.1 or WP_042874704.1 or HMPREF0015_RS01825 or HMPREF0015_RS11890 | -
Biuret amidohydrolase | CO2 + Ammonium + Urea => Biuret + H2O + H+ | cytosol | - | WP_004637502.1 or WP_042874704.1 or HMPREF0015_RS01825 or HMPREF0015_RS11890 | -
N-(Carboxyaminomethyl)urea aminohydrolase | 2 H+ + N-(Carboxyaminomethyl)urea => CO2 + N-(Aminomethyl)urea | cytosol | - | HMPREF0015_RS00530 or WP_004637181.1 | -
N-(Carboxyaminomethyl)urea aminohydrolase | CO2 + N-(Aminomethyl)urea => 2 H+ + N-(Carboxyaminomethyl)urea | cytosol | - | HMPREF0015_RS00530 or WP_004637181.1 | -
Methylenediurea aminohydrolase | N-(Carboxyaminomethyl)urea + Ammonium => H2O + Methylenediurea | cytosol | - | HMPREF0015_RS00530 or WP_004637181.1 | -
Methylenediurea aminohydrolase | 2 H2O + 2 H+ + Methylenediurea => CO2 + N-(Hydroxymethyl)urea + 2 Ammonium | cytosol | - | WP_004637181.1 or HMPREF0015_RS00530 | -
Methylenediurea aminohydrolase | CO2 + N-(Hydroxymethyl)urea + 2 Ammonium => 2 H2O + 2 H+ + Methylenediurea | cytosol | - | WP_004637181.1 or HMPREF0015_RS00530 | -
Methylenediurea aminohydrolase | H2O + Methylenediurea => N-(Carboxyaminomethyl)urea + Ammonium | cytosol | - | HMPREF0015_RS00530 or WP_004637181.1 | -
N-(Aminomethyl)urea aminohydrolase | N-(Hydroxymethyl)urea + Ammonium => H2O + N-(Aminomethyl)urea | cytosol | - | HMPREF0015_RS00530 or WP_004637181.1 | -
N-(Aminomethyl)urea aminohydrolase | H2O + N-(Aminomethyl)urea => N-(Hydroxymethyl)urea + Ammonium | cytosol | - | HMPREF0015_RS00530 or WP_004637181.1 | -
arginine deiminase | L-arginine + H2O => L-citrulline + Ammonium | cytosol | - | - | -
arginine deiminase | L-citrulline + Ammonium => L-arginine + H2O | cytosol | - | - | -
NG,NG-Dimethyl-L-arginine dimethylamidohydrolase | L-citrulline + Dimethylamine => NG,NG-Dimethyl-L-arginine + H2O | cytosol | 3.5.3.18 | g.210980.CDS.450 | -
NG,NG-Dimethyl-L-arginine dimethylamidohydrolase | NG,NG-Dimethyl-L-arginine + H2O => L-citrulline + Dimethylamine | cytosol | 3.5.3.18 | g.210980.CDS.450 | -
Dolichyl-beta-D-mannosyl-phosphate dolichylphosphohydrolase | Dolichyl phosphate D-mannose, human liver homolog + 10 H2O => dolichyl phosphate(2-) + 10 H+ + 10 D-Mannose | cytosol | - | - | -
Dolichyl-beta-D-mannosyl-phosphate dolichylphosphohydrolase | dolichyl phosphate(2-) + 10 H+ + 10 D-Mannose => Dolichyl phosphate D-mannose, human liver homolog + 10 H2O | cytosol | - | - | -
beta-D-mannoside mannohydrolase | D-Mannose + ROH => beta-D-Mannoside + H2O | cytosol | - | TIIST44_RS09355 or WP_002513684.1 | -
beta-D-mannoside mannohydrolase | beta-D-Mannoside + H2O => D-Mannose + ROH | cytosol | - | TIIST44_RS09355 or WP_002513684.1 | -
14-methyl-3-oxo-hexa-decanoyl-ACPNADP+ oxidoreductase | 14-methyl-3-oxo-hexa-decanoyl-ACP + H+ + NADPH => 14-methyl-3-hydroxy-hexa-decanoyl-ACP + NADP+ | cytosol | 1.1.1.100 | g.2555.peg.481 | -
14-methyl-3-oxo-hexa-decanoyl-ACPNADP+ oxidoreductase | 14-methyl-3-hydroxy-hexa-decanoyl-ACP + NADP+ => 14-methyl-3-oxo-hexa-decanoyl-ACP + H+ + NADPH | cytosol | 1.1.1.100 | g.2555.peg.481 | -
14-methyl-3-oxo-pentadecanoyl-ACPNADP+ oxidoreductase | 14-methyl-3-oxo-pentadecanoyl-ACP + H+ + NADPH => 14-methyl-3-hydroxy-pentadecanoyl-ACP + NADP+ | cytosol | 1.1.1.100 | g.2555.peg.481 | -
14-methyl-3-oxo-pentadecanoyl-ACPNADP+ oxidoreductase | 14-methyl-3-hydroxy-pentadecanoyl-ACP + NADP+ => 14-methyl-3-oxo-pentadecanoyl-ACP + H+ + NADPH | cytosol | 1.1.1.100 | g.2555.peg.481 | -
13-methyl-3-oxo-tetra-decanoyl-ACPNADP+ oxidoreductase | 13-methyl-3-oxo-tetra-decanoyl-ACP + H+ + NADPH => 13-methyl-3-hydroxy-tetra-decanoyl-ACP + NADP+ | cytosol | 1.1.1.100 | g.2555.peg.481 | -
13-methyl-3-oxo-tetra-decanoyl-ACPNADP+ oxidoreductase | 13-methyl-3-hydroxy-tetra-decanoyl-ACP + NADP+ => 13-methyl-3-oxo-tetra-decanoyl-ACP + H+ + NADPH | cytosol | 1.1.1.100 | g.2555.peg.481 | -
12-methyl-3-oxo-tetra-decanoyl-ACPNADP+ oxidoreductase | 12-methyl-3-oxo-tetra-decanoyl-ACP + H+ + NADPH => 12-methyl-3-hydroxy-tetra-decanoyl-ACP + NADP+ | cytosol | 1.1.1.100 | g.2555.peg.481 | -
12-methyl-3-oxo-tetra-decanoyl-ACPNADP+ oxidoreductase | 12-methyl-3-hydroxy-tetra-decanoyl-ACP + NADP+ => 12-methyl-3-oxo-tetra-decanoyl-ACP + H+ + NADPH | cytosol | 1.1.1.100 | g.2555.peg.481 | -
12-methyl-3-oxo-tridecanoyl-ACPNADP+ oxidoreductase | 12-methyl-3-oxo-tridecanoyl-ACP + H+ + NADPH => 12-methyl-3-hydroxy-tridecanoyl-ACP + NADP+ | cytosol | 1.1.1.100 | g.2555.peg.481 | -
12-methyl-3-oxo-tridecanoyl-ACPNADP+ oxidoreductase | 12-methyl-3-hydroxy-tridecanoyl-ACP + NADP+ => 12-methyl-3-oxo-tridecanoyl-ACP + H+ + NADPH | cytosol | 1.1.1.100 | g.2555.peg.481 | -
10-methyl-3-oxo-dodecanoyl-ACPNADP+ oxidoreductase | 10-methyl-3-oxo-dodecanoyl-ACP + H+ + NADPH => 10-methyl-3-hydroxy-dodecanoyl-ACP + NADP+ | cytosol | 1.1.1.100 | g.2555.peg.481 | -
10-methyl-3-oxo-dodecanoyl-ACPNADP+ oxidoreductase | 10-methyl-3-hydroxy-dodecanoyl-ACP + NADP+ => 10-methyl-3-oxo-dodecanoyl-ACP + H+ + NADPH | cytosol | 1.1.1.100 | g.2555.peg.481 | -
10-methyl-3-oxo-undecanoyl-ACPNADP+ oxidoreductase | 10-methyl-3-oxo-undecanoyl-ACP + H+ + NADPH => 10-methyl-3-hydroxy-undecanoyl-ACP + NADP+ | cytosol | 1.1.1.100 | g.2555.peg.481 | -
10-methyl-3-oxo-undecanoyl-ACPNADP+ oxidoreductase | 10-methyl-3-hydroxy-undecanoyl-ACP + NADP+ => 10-methyl-3-oxo-undecanoyl-ACP + H+ + NADPH | cytosol | 1.1.1.100 | g.2555.peg.481 | -
11-methyl-3-oxo-dodecanoyl-ACPNADP+ oxidoreductase | 11-methyl-3-oxo-dodecanoyl-ACP + H+ + NADPH => 11-methyl-3-hydroxy-dodecanoyl-ACP + NADP+ | cytosol | 1.1.1.100 | g.2555.peg.481 | -
11-methyl-3-oxo-dodecanoyl-ACPNADP+ oxidoreductase | 11-methyl-3-hydroxy-dodecanoyl-ACP + NADP+ => 11-methyl-3-oxo-dodecanoyl-ACP + H+ + NADPH | cytosol | 1.1.1.100 | g.2555.peg.481 | -
Malonyl-CoA:anthranilate N-malonyltransferase | anthranilate + Malonyl-CoA => CoA + N-Malonylanthranilate | cytosol | - | WP_004640056.1 or HMPREF0015_RS11500 | -
Malonyl-CoA:anthranilate N-malonyltransferase | CoA + N-Malonylanthranilate => anthranilate + Malonyl-CoA | cytosol | - | WP_004640056.1 or HMPREF0015_RS11500 | -
ATP:anthranilate N-adenylyltransferase | anthranilate + ATP => N-Adenylylanthranilate + Diphosphate | cytosol | - | HMPREF0015_RS09460 | -
ATP:anthranilate N-adenylyltransferase | N-Adenylylanthranilate + Diphosphate => anthranilate + ATP | cytosol | - | HMPREF0015_RS09460 | -
Malonyl-CoA:3,4-dichloroaniline N-malonyltransferase | 3,4-Dichloroaniline + Malonyl-CoA => N-(3,4-Dichlorophenyl)-malonamate + CoA | cytosol | - | YP_003612391.1 or ECL_01888 | -
Malonyl-CoA:3,4-dichloroaniline N-malonyltransferase | N-(3,4-Dichlorophenyl)-malonamate + CoA => 3,4-Dichloroaniline + Malonyl-CoA | cytosol | - | YP_003612391.1 or ECL_01888 | -
ATP:5-methyldeoxycytidine-5-phosphate phosphotransferase | ATP + Deoxy-5-methylcytidylate => 5-Methyldeoxycytidine diphosphate + ADP | cytosol | - | WP_004638988.1 | -
ATP:5-methyldeoxycytidine-5-phosphate phosphotransferase | 5-Methyldeoxycytidine diphosphate + ADP => ATP + Deoxy-5-methylcytidylate | cytosol | - | WP_004638988.1 | -
Fatty-Acid- Coenzyme A Ligase | ATP + CoA + linoleate => AMP + linoleic coenzyme A + Diphosphate | cytosol | 6.2.1.3 | - | -
Fatty-Acid- Coenzyme A Ligase | AMP + linoleic coenzyme A + Diphosphate => ATP + CoA + linoleate | cytosol | 6.2.1.3 | - | -
naphthoate synthase (reversible) | O-Succinylbenzoyl-CoA => CoA + 1,4-Dihydroxy-2-naphthoate | cytosol | - | - | -
naphthoate synthase (reversible) | CoA + 1,4-Dihydroxy-2-naphthoate => O-Succinylbenzoyl-CoA | cytosol | - | - | -
NAD+:peptide-diphthamide N-(ADP-D-ribosyl)transferase | NAD+ + Peptide diphthamide => H+ + Nicotinamide + Peptide N-(ADP-D-ribosyl)diphthamide | cytosol | - | WP_014604399.1 or TIIST44_RS07605 | -
NAD+:peptide-diphthamide N-(ADP-D-ribosyl)transferase | H+ + Nicotinamide + Peptide N-(ADP-D-ribosyl)diphthamide => NAD+ + Peptide diphthamide | cytosol | - | WP_014604399.1 or TIIST44_RS07605 | -
Diphthine:ammonia ligase (ADP-forming) | ADP + H+ + Peptide diphthamide + phosphate => ATP + Ammonium + Peptide diphthine | cytosol | - | WP_004638177.1 | -
Diphthine:ammonia ligase (ADP-forming) | ATP + Ammonium + Peptide diphthine => ADP + H+ + Peptide diphthamide + phosphate | cytosol | - | WP_004638177.1 | -
dTDP-6-deoxy-L-mannose:NADP+ 4-oxidoreductase | GDP-L-rhamnose + NADP+ => GDP-4-oxo-L-rhamnose + H+ + NADPH | cytosol | - | BQ2683_RS02040 | -
dTDP-6-deoxy-L-mannose:NADP+ 4-oxidoreductase | GDP-4-oxo-L-rhamnose + H+ + NADPH => GDP-L-rhamnose + NADP+ | cytosol | - | BQ2683_RS02040 | -
2,4-pentadienoyl- CoA reductase | 2,4-Pentadienoyl-CoA + FADH2 => 4-pentenoyl-CoA + FAD | cytosol | - | - | -
2,4-pentadienoyl- CoA reductase | 4-pentenoyl-CoA + FAD => 2,4-Pentadienoyl-CoA + FADH2 | cytosol | - | - | -
2,4-pentadienoyl- CoA reductase | 2,4-Pentadienoyl-CoA + H+ + NADH => 3-pentenoyl-CoA + NAD+ | cytosol | - | - | -
2,4-pentadienoyl- CoA reductase | 3-pentenoyl-CoA + NAD+ => 2,4-Pentadienoyl-CoA + H+ + NADH | cytosol | - | - | -
Valeryl-CoA dehydrogenase | 2,4-Pentadienoyl-CoA + Pentanoyl Coenzyme A => 2-pentenoyl-CoA + 4-pentenoyl-CoA | cytosol | - | - | -
3-Hydroxyisovaleryl-CoA generation (hypothetical reaction) | 2-pentenoyl-CoA + H2O => 3-Hydroxyisovaleryl-CoA | cytosol | - | - | -
3-Hydroxyisovaleryl-CoA generation (hypothetical reaction) | 3-Hydroxyisovaleryl-CoA => 2-pentenoyl-CoA + H2O | cytosol | - | - | -
3-pentenoyl-CoA ?½?ô3,?½?ô2-isomerase | 2-pentenoyl-CoA => 3-pentenoyl-CoA | cytosol | - | - | -
3-pentenoyl-CoA ?½?ô3,?½?ô2-isomerase | 3-pentenoyl-CoA => 2-pentenoyl-CoA | cytosol | - | - | -
Valeryl-CoA dehydrogenase | 2-pentenoyl-CoA + 4-pentenoyl-CoA => 2,4-Pentadienoyl-CoA + Pentanoyl Coenzyme A | cytosol | - | - | -
3-Hydroxyanthranilate carboxylyase | 3-hydroxyanthranilate => 2-Aminophenol + CO2 | cytosol | - | WP_009897704.1 | -
3-Hydroxyanthranilate carboxylyase | 2-Aminophenol + CO2 => 3-hydroxyanthranilate | cytosol | - | WP_009897704.1 | -
3,5-Cyclic-nucleotide 5-nucleotidohydrolase | 3,5-Cyclic nucleotide + H2O => Nucleoside 5-phosphate | cytosol | - | WP_004638309.1 or HMPREF0015_RS02325 | -
3,5-Cyclic-nucleotide 5-nucleotidohydrolase | Nucleoside 5-phosphate => 3,5-Cyclic nucleotide + H2O | cytosol | - | WP_004638309.1 or HMPREF0015_RS02325 | -
cyclic 2,3-diphosphoglycerate synthase | 2,3-bisphosphonato-D-glycerate(5-) + ATP + H+ => ADP + Cyclic 2,3-bisphospho-D-glycerate + phosphate | cytosol | - | HMPREF0015_RS08075 or WP_004638973.1 | -
cyclic 2,3-diphosphoglycerate synthase | ADP + Cyclic 2,3-bisphospho-D-glycerate + phosphate => 2,3-bisphosphonato-D-glycerate(5-) + ATP + H+ | cytosol | - | HMPREF0015_RS08075 or WP_004638973.1 | -
(R)-mandelate:NAD+ 2-oxidoreductase | NAD+ + (R)-Mandelate => Benzoylformate + H+ + NADH | cytosol | - | HMPREF0015_RS03235 or WP_004637799.1 | -
(R)-mandelate:NAD+ 2-oxidoreductase | Benzoylformate + H+ + NADH => NAD+ + (R)-Mandelate | cytosol | - | HMPREF0015_RS03235 or WP_004637799.1 | -
S-Methyl-3-phospho-1-thio-D-glycerate phosphohydrolase | H2O + S-Methyl-3-phospho-1-thio-D-glycerate => H+ + S-Methyl-1-thio-D-glycerate + phosphate | cytosol | - | HMPREF0015_RS02420 or WP_004637379.1 or HMPREF0015_RS04870 | -
S-Methyl-3-phospho-1-thio-D-glycerate phosphohydrolase | H+ + S-Methyl-1-thio-D-glycerate + phosphate => H2O + S-Methyl-3-phospho-1-thio-D-glycerate | cytosol | - | HMPREF0015_RS02420 or WP_004637379.1 or HMPREF0015_RS04870 | -
alpha-D-Hexose 1-phosphate 1,6-phosphomutase | alpha-D-Hexose 1-phosphate => alpha-D-Hexose 6-phosphate | cytosol | - | WP_003828852.1 | -
alpha-D-Hexose 1-phosphate 1,6-phosphomutase | alpha-D-Hexose 6-phosphate => alpha-D-Hexose 1-phosphate | cytosol | - | WP_003828852.1 | -
(S,S)-Butane-2,3-diol:NAD+ oxidoreductase | (S,S)-2,3-Butanediol + NAD+ => (S)-Acetoin + H+ + NADH | cytosol | 1.1.1.76 | DJ41_RS18930 or DJ41_RS18935 | -